Murein Recycling in Bacteroides barnesiae DSM 18169 JCM 13652
Subsystem of EMBL GEMs Bacteroides barnesiae DSM 18169 JCM 13652, a genome-scale metabolic model of Bacteroides barnesiae DSM 18169 JCM 13652. It holds 19 reactions and 15 genes.
The model file names no subsystems; reactions are grouped by the subsystem or pathway that their identifiers have in BiGG, VMH, KEGG or MetaCyc, so a group may be only a fragment of its pathway.

1. D-alanine-D-alanine dipeptidase (ALAALAD), EC 3.4.13.22
   D-Alanyl-D-alanine + H2O -> 2 D-Alanine  (cytosol)
   Genes: WP_018710080.1

2. L-alanyl-gamma-L-glutamate peptidase (LALGP), EC 3.4.13.18
   L-alanine-L-glutamate + H2O -> L-Alanine + L-Glutamate  (cytosol)
   Genes: C510_RS0102630 [WP_018709788_1] or C510_RS0110130 [WP_018711228_1]

3. Murein D,D-endopeptidase (murein5px4p) (periplasm) (MDDEP3pp)
   H2O + Two disacharide linked murein units, pentapeptide crosslinked tetrapeptide (A2pm->D-ala) (middle of chain) -> Two linked disacharide pentapeptide and tetrapeptide murein units (uncrosslinked, middle of chain)  (periplasm)
   Genes: WP_018710248.1

4. Murein D,D-endopeptidase (murein4px4px4p) (periplasm) (MDDEP4pp)
   H2O + Three disacharide linked murein units (tetrapeptide crosslinked tetrapeptide (A2pm->D-ala) & tetrapeptide corsslinked tetrapeptide (A2pm->D-ala)) (middle of chain) -> Three disacharide linked murein units (tetrapeptide crosslinked tetrapeptide (A2pm->D-ala), one uncrosslinked tetrapaptide) (middle of chain)  (periplasm)
   Genes: WP_018710248.1

5. Murein lytic transglycosylase (murein4px4p4p) (periplasm) (MLTGY4pp)
   Three disacharide linked murein units (tetrapeptide crosslinked tetrapeptide (A2pm->D-ala), one uncrosslinked tetrapaptide) (middle of chain) -> N-Acetyl-D-glucosamine(anhydrous)N-Acetylmuramyl-tetrapeptide + Two disacharide linked murein units, tetrapeptide corsslinked tetrapeptide (A2pm->D-ala) (middle of chain)  (periplasm)
   Genes: C510_RS0102615 [WP_018709785_1] or C510_RS0110235 [WP_018711247_1]

6. N-Acetyl-D-glucosamine(anhydrous)N-Acetylmuramyl-tetrapeptide amidase (periplasm) (AGM4PApp)
   N-Acetyl-D-glucosamine(anhydrous)N-Acetylmuramyl-tetrapeptide + H2O -> L-alanine-D-glutamate-meso-2,6-diaminoheptanedioate-D-alanine + N-Acetyl-D-glucosamine(anhydrous)N-Acetylmuramic acid  (periplasm)
   Genes: C510_RS0101560 [WP_018709580_1]

7. Tetrapeptide L,D-carboxypeptidase (periplasm) (4PCPpp)
   L-alanine-D-glutamate-meso-2,6-diaminoheptanedioate-D-alanine + H2O -> L-alanine-D-glutamate-meso-2,6-diaminoheptanedioate + D-Alanine  (periplasm)

8. Murein D,D-endopeptidase (murein4px4p) (periplasm) (MDDEP1pp)
   H2O + Two disacharide linked murein units, tetrapeptide corsslinked tetrapeptide (A2pm->D-ala) (middle of chain) -> Two linked disacharide tetrapeptide murein units (uncrosslinked, middle of chain)  (periplasm)
   Genes: WP_018710248.1

9. Murein lytic transglycosylase (murein4p4p) (periplasm) (MLTGY1pp)
   Two linked disacharide tetrapeptide murein units (uncrosslinked, middle of chain) -> 2 N-Acetyl-D-glucosamine(anhydrous)N-Acetylmuramyl-tetrapeptide  (periplasm)
   Genes: C510_RS0102615 [WP_018709785_1] or C510_RS0110235 [WP_018711247_1]

10. Murein L,D-endopeptidase (murein3px3p) (periplasm) (MLDEP1pp)
   H2O + Two disacharide linked murein units, tripeptide crosslinked tripeptide (A2pm->A2pm) (middle of chain) -> Two linked disacharide tripeptide murein units (uncrosslinked, middle of chain)  (periplasm)
   Genes: C510_RS0103145 [WP_018709888_1] or C510_RS0105505 [WP_018710338_1] or C510_RS0107560 [WP_018710737_1] or C510_RS0110250 [WP_018711250_1] or sppA [WP_018711816_1] or C510_RS0114545 [WP_018712003_1] or WP_040366055.1

11. Murein lytic transglycosylase (murein3p3p) (periplasm) (MLTGY3pp)
   Two linked disacharide tripeptide murein units (uncrosslinked, middle of chain) -> 2 N-Acetyl-D-glucosamine(anhydrous)N-Acetylmuramyl-tripeptide  (periplasm)
   Genes: C510_RS0102615 [WP_018709785_1] or C510_RS0110235 [WP_018711247_1]

12. GlcNAc-anhMurNAc tripeptide transport in via proton symport (periplasm) (AGM3Pt2pp)
   N-Acetyl-D-glucosamine(anhydrous)N-Acetylmuramyl-tripeptide [periplasm] + H+ [periplasm] -> N-Acetyl-D-glucosamine(anhydrous)N-Acetylmuramyl-tripeptide [cytosol] + H+ [cytosol]
   Genes: C510_RS0103560 [WP_018709967_1]

13. N-Acetyl-D-glucosamine(anhydrous)N-Acetylmuramyl-tripeptide amidase (AGM3PA)
   N-Acetyl-D-glucosamine(anhydrous)N-Acetylmuramyl-tripeptide + H2O -> L-alanine-D-glutamate-meso-2,6-diaminoheptanedioate + N-Acetyl-D-glucosamine(anhydrous)N-Acetylmuramic acid  (cytosol)
   Genes: C510_RS0101560 [WP_018709580_1]

14. UDP-N-acetylmuramate:L-alanyl-gamma-D-glutamyl-meso-diaminopimelate ligase (UM3PL)
   L-alanine-D-glutamate-meso-2,6-diaminoheptanedioate + ATP + UDP-N-acetylmuramate -> ADP + H+ + Phosphate + UDP-N-acetylmuramoyl-L-alanyl-D-gamma-glutamyl-meso-2,6-diaminopimelate  (cytosol)

15. N-Acetyl-D-glucosamine(anhydrous)N-Acetylmuramyl beta -1,4-N-acetylglucosaminidase (AGMH)
   N-Acetyl-D-glucosamine(anhydrous)N-Acetylmuramic acid + H2O -> N-Acetyl-D-glucosamine + 1,6-anhydrous-N-Acetylmuramate  (cytosol)

16. N-acetylglucosamine kinase (ACGAMK), EC 2.7.1.59
   N-Acetyl-D-glucosamine + ATP -> N-Acetyl-D-glucosamine 6-phosphate + ADP + H+  (cytosol)

17. 1,6-anhydrous-N-Acetylmuramate kinase (ANHMK)
   1,6-anhydrous-N-Acetylmuramate + ATP + H2O -> N-acetylmuramate 6-phosphate + ADP + H+  (cytosol)

18. Murein L,D-endopeptidase (murein5px3p) (periplasm) (MLDEP2pp)
   H2O + Two disacharide linked murein units, pentapeptide corsslinked tripeptide (A2pm->A2pm) (middle of chain) -> Two linked disacharide pentapeptide and tripeptide murein units (uncrosslinked, middle of chain)  (periplasm)
   Genes: C510_RS0103145 [WP_018709888_1] or C510_RS0105505 [WP_018710338_1] or C510_RS0107560 [WP_018710737_1] or C510_RS0110250 [WP_018711250_1] or sppA [WP_018711816_1] or C510_RS0114545 [WP_018712003_1] or WP_040366055.1

19. Murein lytic transglycosylase (murein4p3p) (periplasm) (MLTGY2pp)
   Two linked disacharide tetrapeptide and tripeptide murein units (uncrosslinked, middle of chain) -> N-Acetyl-D-glucosamine(anhydrous)N-Acetylmuramyl-tripeptide + N-Acetyl-D-glucosamine(anhydrous)N-Acetylmuramyl-tetrapeptide  (periplasm)
   Genes: C510_RS0102615 [WP_018709785_1] or C510_RS0110235 [WP_018711247_1]

Genes: C510_RS0101560, C510_RS0103560, WP_018710080.1, C510_RS0102630, C510_RS0110130, WP_018710248.1, C510_RS0103145, C510_RS0105505, C510_RS0107560, C510_RS0110250, sppA, C510_RS0114545, WP_040366055.1, C510_RS0102615, C510_RS0110235